A KEGG organism pathway
Organism: Yersinia pseudotuberculosis ATCC 6904 (Prokaryotes > Bacteria > Enterobacteria > Yersinia)
The steps and any description are KEGG's general ones. This genome's genes are matched to them by orthology.

## Genes
ppiA (DJ40_2662): peptidyl-prolyl cis-trans isomerase A [K03767; EC 5.2.1.8]

This pathway is Viral life cycle - HIV-1 - Yersinia pseudotuberculosis ATCC 6904.
KEGG pathway ypq03250
Class: Genetic Information Processing > Information processing in viruses
